Cardiolipin Biosynthesis CL(i-13:0/a-15:0/i-16:0/i-12:0) (SMP0055772, PW056689)

Organism: Homo sapiens
Category: Disease

Description:
Cardiolipin (CL) is an important component of the inner mitochondrial membrane where it constitutes about 20% of the total lipid composition. It is essential for the optimal function of numerous enzymes that are involved in mitochondrial energy metabolism. (Wikipedia) Cardiolipin biosynthesis occurs mainly in the mitochondria, but there also exists an alternative synthesis route for CDP-diacylglycerol that takes place in the endoplasmic reticulum. This second route may supplement this pathway. All membrane-localized enzymes are coloured dark green in the image. First, dihydroxyacetone phosphate (or glycerone phosphate) from glycolysis is used by the cytosolic enzyme glycerol-3-phosphate dehydrogenase [NAD(+)] to synthesize sn-glycerol 3-phosphate. Second, the mitochondrial outer membrane enzyme glycerol-3-phosphate acyltransferase esterifies an acyl-group to the sn-1 position of sn-glycerol 3-phosphate to form 1-acyl-sn-glycerol 3-phosphate (lysophosphatidic acid or LPA). Third, the enzyme 1-acyl-sn-glycerol-3-phosphate acyltransferase converts LPA into phosphatidic acid (PA or 1,2-diacyl-sn-glycerol 3-phosphate) by esterifying an acyl-group to the sn-2 position of the glycerol backbone. PA is then transferred to the inner mitochondrial membrane to continue cardiolipin synthesis. Fourth, magnesium-dependent phosphatidate cytidylyltransferase catalyzes the conversion of PA into CDP-diacylglycerol. Fifth, CDP-diacylglycerol--glycerol-3-phosphate 3-phosphatidyltransferase synthesizes phosphatidylglycerophosphate (PGP). Sixth, phosphatidylglycerophosphatase and protein-tyrosine phosphatase dephosphorylates PGP to form phosphatidylglycerol (PG). Last, cardiolipin synthase catalyzes the synthesis of cardiolipin by transferring a phosphatidyl group from a second CDP-diacylglycerol to PG. It requires a divalent metal cation cofactor. Newly synthesized cardiolipins undergo remodeling, a process carried out by the enzyme tafazzin. A mutated tafazzin gene disrupts this post-synthetic remodeling and causes Barth syndrome (BTHS), an X-linked human disease (PMID: 16973164). BTHS patients seem to lack acyl specificity and consequently, many potential cardiolipin species can exist (PMID: 16226238).

Steps:
1. NADH + Dihydroxyacetone phosphate + Hydrogen Ion => NAD + Glycerol 3-phosphate; enzyme: Glycerol-3-phosphate dehydrogenase [NAD(+)], cytoplasmic (GPD1)
2. Isotridecanoyl-CoA + Glycerol 3-phosphate => Coenzyme A + LPA(i-13:0/0:0); enzyme: Glycerol-3-phosphate acyltransferase 1, mitochondrial (GPAM)
3. LPA(i-13:0/0:0) + Anteisopentadecanoyl-CoA => Coenzyme A + PA(i-13:0/a-15:0); enzyme: 1-acyl-sn-glycerol-3-phosphate acyltransferase epsilon (AGPAT5)
4. Cytidine triphosphate + PA(i-13:0/a-15:0) => CDP-DG(i-13:0/a-15:0) + Pyrophosphate; enzyme: Phosphatidate cytidylyltransferase 2 (CDS2); EC 2.7.7.41
5. CDP-DG(i-13:0/a-15:0) + Glycerol 3-phosphate => PGP(i-13:0/a-15:0) + Cytidine monophosphate; enzyme: CDP-diacylglycerol--glycerol-3-phosphate 3-phosphatidyltransferase, mitochondrial (PGS1); EC 2.7.8.5
6. PGP(i-13:0/a-15:0) + Water => PG(i-13:0/a-15:0) + Phosphate; enzyme: Phosphatidylglycerophosphatase and protein-tyrosine phosphatase 1 (PTPMT1)
7. CDP-DG(i-16:0/i-12:0) + PG(i-13:0/a-15:0) => Cytidine monophosphate + CL(i-13:0/a-15:0/i-16:0/i-12:0); enzyme: Cardiolipin synthase (CRLS1)

Linked pathways:
Glycolysis via Dihydroxyacetone phosphate

Proteins:
Phosphatidate cytidylyltransferase 2 (CDS2, O95674); Cardiolipin synthase (CRLS1, Q9UJA2); CDP-diacylglycerol--glycerol-3-phosphate 3-phosphatidyltransferase, mitochondrial (PGS1, Q32NB8); Glycerol-3-phosphate acyltransferase 1, mitochondrial (GPAM, Q9HCL2); Glycerol-3-phosphate dehydrogenase [NAD(+)], cytoplasmic (GPD1, P21695); Phosphatidylglycerophosphatase and protein-tyrosine phosphatase 1 (PTPMT1, Q8WUK0); 1-acyl-sn-glycerol-3-phosphate acyltransferase epsilon (AGPAT5, Q9NUQ2)

Metabolites:
Anteisopentadecanoyl-CoA; CDP-DG(i-13:0/a-15:0); CDP-DG(i-16:0/i-12:0); CL(i-13:0/a-15:0/i-16:0/i-12:0); Coenzyme A; Cytidine monophosphate; Cytidine triphosphate; Dihydroxyacetone phosphate; Glycerol 3-phosphate; Hydrogen Ion; Isotridecanoyl-CoA; LPA(i-13:0/0:0); NAD; NADH; PA(i-13:0/a-15:0); PG(i-13:0/a-15:0); PGP(i-13:0/a-15:0); Phosphate; Pyrophosphate; Water

References:
PMID 16678169, PMID 21173190, PMID 22409430, PMID 18238778, PMID 16460752, PMID 24549054, PMID 7772607, PMID 14702039, PMID 17974005